One subsystem of AGORA2 Enterococcus faecalis Com 2, a genome-scale metabolic model of Enterococcus faecalis Com 2, version 2.01: 7 reactions and 1 gene.

- Fe2+ + Protoporphyrin => 2 H+ + Protoheme in the cytosol. Ferrochelatase, Cytosol, no gene assigned.
- L-Glutamate 1-semialdehyde <=> 5-Amino-4-oxopentanoate in the cytosol. glutamate-1-semialdehyde aminotransferase (EC 5.4.3.8), no gene assigned.
- 2 5-Amino-4-oxopentanoate => 2 H2O + H+ + Porphobilinogen in the cytosol. Porphobilinogen Synthase (EC 4.2.1.24), no gene assigned.
- H2O + 4 Porphobilinogen => Hydroxymethylbilane + 4 Ammonium in the cytosol. Hydroxymethylbilane Synthase (EC 2.5.1.61, 4.3.1.8), no gene assigned.
- Hydroxymethylbilane => H2O + Uroporphyrinogen III in the cytosol. Uroporphyrinogen-Iii Synthase (EC 4.2.1.75), no gene assigned.
- 4 H+ + Uroporphyrinogen III => 4 CO2 + Coproporphyrinogen III in the cytosol. Uroporphyrinogen Decarboxylase (Uroporphyrinogen Iii) (EC 4.1.1.37), no gene assigned.
- Coproporphyrinogen III + 2 H+ + O2 => 2 CO2 + 2 H2O + Protoporphyrinogen IX in the cytosol. Coproporphyrinogen Oxidase (O2 Required) (EC 1.3.3.3), encoded by UE5_RS10360.

Subsystem: Heme synthesis